Lysine biosynthesis in Bacteroides xylanisolvens
Subsystem of 371601.815 (emmamglass/ProbioticsAndWomensHealth), a genome-scale metabolic model of Bacteroides xylanisolvens. It holds 14 reactions and 24 genes.
The model file names no subsystems; reactions are grouped by the subsystem or pathway that their identifiers have in BiGG, VMH, KEGG or MetaCyc, so a group may be only a fragment of its pathway.
Identifiers like bxy:BXY_37200 are KEGG genes, often of other species, which seem to stand in for this genome's matching genes.

1. N6-(L-1,3-Dicarboxypropyl)-L-Lysine:Nad+ Oxidoreductase (L-Lysine-Forming), EC 1.5.1.7
   Saccharopine + H2O + NAD ⇌ 2-Oxoglutarate + NADH + L-Lysine + H+  (cytosol)
   Genes: bxy:BXY_37200

2. 2-Aminoadipic Aminotransferase, EC 2.6.1.39
   L-2-Aminoadipate + 2-Oxoglutarate ⇌ 2-Oxoadipate + L-Glutamate  (cytosol)
   Genes: aar:Acear_1500 or ctm:Cabther_A1999 or scd:Spica_0930 or boa:Bovatus_02363

3. N-Succinyl-L-2,6-Diaminoheptanedioate:2-Oxoglutarate Amino-Transferase, EC 2.6.1.17
   N-Succinyl-L-2,6-diaminopimelate + 2-Oxoglutarate ⇌ N-Succinyl-L-2-amino-6-oxopimelate + L-Glutamate  (cytosol)
   Genes: bxy:BXY_48090

4. Succinyl-Coa:2,3,4,5-Tetrahydropyridine-2,6-Dicarboxylate N-Succinyltransferase, EC 2.3.1.117
   H2O + Succinyl-CoA + tetrahydrodipicolinate ⇌ N-Succinyl-L-2-amino-6-oxopimelate + CoA  (cytosol)

5. Ll-Dap Aminotransferase, EC 2.6.1.83
   LL-2,6-Diaminopimelate + 2-Oxoglutarate → H2O + L-Glutamate + H+ + tetrahydrodipicolinate  (cytosol)
   Genes: bxy:BXY_01110 or bcae:A4V03_01635

6. Acetyl-CoA:L-2,3,4,5-tetrahydrodipicolinate N2-acetyltransferase, EC 2.3.1.89
   tetrahydrodipicolinate + H2O + Acetyl-CoA ⇌ L-2-Acetamido-6-oxopimelate + CoA  (cytosol)
   Genes: fre:Franean1_5884 or ppm:PPSC2_17475 or paih:ASL14_20735 or paek:D3873_03995 or lyz:DCE79_03525

7. (S)-2,3,4,5-tetrahydropyridine-2,6-dicarboxylate:NAD(P)+ oxidoreductase, EC 1.3.1.26
   NAD + tetrahydrodipicolinate ⇌ Dihydrodipicolinate + NADH + H+  (cytosol)
   Genes: bxy:BXY_25810

8. (S)-2,3,4,5-tetrahydropyridine-2,6-dicarboxylate:NAD(P)+ oxidoreductase, EC 1.3.1.26
   NADP + tetrahydrodipicolinate ⇌ NADPH + H+ + Dihydrodipicolinate  (cytosol)
   Genes: bxy:BXY_25810

9. N-Succinyl-LL-2,6-diaminoheptanedioate amidohydrolase, EC 3.5.1.18
   N-Succinyl-L-2,6-diaminopimelate + H2O ⇌ Succinate + LL-2,6-Diaminopimelate  (cytosol)
   Genes: sik:K710_1617

10. DAPE, EC 5.1.1.7
   LL-2,6-Diaminopimelate ⇌ meso-2,6-Diaminopimelate  (cytosol)
   Genes: bxy:BXY_01120

11. DAP-decarboxylase, EC 4.1.1.20
   meso-2,6-Diaminopimelate + H+ → L-Lysine + CO2  (cytosol)
   Genes: boa:Bovatus_01408 or caer:CSV91_01285

12. meso-2,6-diaminoheptanedioate:NADP+ oxidoreductase (deaminating), EC 1.4.1.16
   H2O + NADP + meso-2,6-Diaminopimelate ⇌ L-2-Amino-6-oxopimelate + NADPH + NH3 + H+  (cytosol)
   Genes: bcae:A4V03_13265

13. Udp-N-Acetylmuramoyl-L-Alanyl-D-Glutamate:(L)-Meso-2,6-Diaminoheptanedioate Gamma-Ligase (Adp-Forming), EC 6.3.2.13
   UDP-N-acetylmuramoyl-L-alanyl-D-glutamate + ATP + meso-2,6-Diaminopimelate → UDP-N-acetylmuramoyl-L-alanyl-D-gamma-glutamyl-meso-2-6-diaminopimelate + ADP + Phosphate + H+  (cytosol)
   Genes: bxy:BXY_27720

14. UDP-N-acetylmuramoyl-L-alanyl-D-glutamyl-meso-2,6-diaminopimeloyl-D-alanyl-D-alanine synthetase, EC 6.3.2.10, 6.3.2.15
   Ala-Ala + UDP-N-acetylmuramoyl-L-alanyl-D-gamma-glutamyl-meso-2-6-diaminopimelate + ATP ⇌ ADP + Phosphate + H+ + UDP-N-acetylmuramoyl-L-alanyl-D-glutamyl-6-carboxy-L-lysyl-D-alanyl- D-alanine  (cytosol)
   Genes: hmo:HM1_1592 or mmc:Mmcs_4665 or net:Neut_0908 or bxy:BXY_29620